Pathway: Carbon metabolism - Halomonas litopenaei
KEGG pathway hlb01200
Organism: Halomonas litopenaei (Prokaryotes > Bacteria > other Gammaproteobacteria > Halomonas)
The steps and any description are KEGG's general ones. This genome's genes are matched to them by orthology.
Only part of this genome's gene assignments is listed here.
Class: Pathway map

Citrate cycle, first carbon oxidation, oxaloacetate => 2-oxoglutarate (module M00010, complete in this genome)
1) Oxaloacetate + Acetyl-CoA <=> Citrate. Citrate + CoA <=> Acetyl-CoA + H2O + Oxaloacetate (R00351, EC 2.3.3.5). Catalysed by 2-methylcitrate synthase: prpC (ACS8MR_14750).
2) Citrate => Isocitrate. Citrate <=> cis-Aconitate + H2O (R01325, EC 4.2.1.3). Catalysed by aconitate hydratase 2 / 2-methylisocitrate dehydratase: acnB (ACS8MR_09185). Then: Isocitrate <=> cis-Aconitate + H2O (R01900, EC 4.2.1.3). Catalysed by aconitate hydratase 2 / 2-methylisocitrate dehydratase: acnB. Alternatively: Citrate <=> Isocitrate (R01324, EC 4.2.1.3). Catalysed by aconitate hydratase 2 / 2-methylisocitrate dehydratase: acnB.
3) Isocitrate => 2-Oxoglutarate. Isocitrate + NADP+ <=> Oxalosuccinate + NADPH + H+ (R01899, EC 1.1.1.42). Catalysed by isocitrate dehydrogenase: icd (ACS8MR_14235). Then: Oxalosuccinate <=> 2-Oxoglutarate + CO2 (R00268, EC 1.1.1.42). Catalysed by isocitrate dehydrogenase: icd. Alternatively: Isocitrate + NADP+ <=> 2-Oxoglutarate + CO2 + NADPH + H+ (R00267, EC 1.1.1.42). Catalysed by isocitrate dehydrogenase: icd.

Glycine cleavage system (module M00621, partly present)
1) Glycine + Lipoylprotein => [Protein]-S8-aminomethyldihydrolipoyllysine + CO2. Reaction R03425.
2) [Protein]-S8-aminomethyldihydrolipoyllysine + Tetrahydrofolate <=> Dihydrolipoylprotein + 5,10-Methylenetetrahydrofolate + Ammonia (R04125, EC 2.1.2.10). Catalysed by glycine cleavage system T protein (aminomethyltransferase): gcvT (ACS8MR_09825).
3) Dihydrolipoylprotein => Lipoylprotein. Dihydrolipoylprotein + NAD+ <=> Lipoylprotein + NADH + H+ (R03815, EC 1.8.1.4). Catalysed by dihydrolipoyl dehydrogenase: lpdA (ACS8MR_14465).
4) From the substrate of step 2: Glycine + Tetrahydrofolate => Ammonia + 5,10-Methylenetetrahydrofolate. Glycine + Tetrahydrofolate + NAD+ <=> 5,10-Methylenetetrahydrofolate + Ammonia + CO2 + NADH + H+ (R01221, EC 1.4.1.27). Catalysed by dihydrolipoyl dehydrogenase: lpdA; glycine cleavage system T protein (aminomethyltransferase): gcvT.

Entner-Doudoroff pathway, glucose-6P => glyceraldehyde-3P + pyruvate (module M00008, partly present)
1) beta-D-Glucose 6-phosphate => D-Glucono-1,5-lactone 6-phosphate. beta-D-Glucose 6-phosphate + NADP+ <=> D-Glucono-1,5-lactone 6-phosphate + NADPH + H+ (R02736, EC 1.1.1.363, 1.1.1.49). Catalysed by glucose-6-phosphate 1-dehydrogenase: zwf (ACS8MR_04130).
2) D-Glucono-1,5-lactone 6-phosphate => 6-Phospho-D-gluconate. Reaction R02035.
3) 6-Phospho-D-gluconate => 2-Dehydro-3-deoxy-6-phospho-D-gluconate. 6-Phospho-D-gluconate <=> 2-Dehydro-3-deoxy-6-phospho-D-gluconate + H2O (R02036, EC 4.2.1.12). Catalysed by phosphogluconate dehydratase: edd (ACS8MR_04170).
4) 2-Dehydro-3-deoxy-6-phospho-D-gluconate <=> D-Glyceraldehyde 3-phosphate + Pyruvate. Reaction R05605.

Further reactions
* Acetyl-CoA => Malonyl-CoA. ATP + Acetyl-CoA + HCO3- <=> ADP + Orthophosphate + Malonyl-CoA (R00742, EC 6.4.1.2). Catalysed by acetyl-CoA carboxylase, biotin carboxylase subunit: accC (ACS8MR_12760); acetyl-CoA carboxylase carboxyl transferase subunit beta: accD (ACS8MR_12315).
* 3-Hydroxypropionyl-CoA => Propenoyl-CoA. 3-Hydroxypropionyl-CoA <=> Propenoyl-CoA + H2O (R03045, EC 4.2.1.17). Catalysed by 3-hydroxyacyl-CoA dehydrogenase / enoyl-CoA hydratase / 3-hydroxybutyryl-CoA epimerase / enoyl-CoA isomerase: fadB (ACS8MR_14635).
* Crotonoyl-CoA <=> (S)-3-Hydroxybutanoyl-CoA. (S)-3-Hydroxybutanoyl-CoA <=> Crotonoyl-CoA + H2O (R03026, EC 4.2.1.17). Catalysed by 3-hydroxyacyl-CoA dehydrogenase / enoyl-CoA hydratase / 3-hydroxybutyryl-CoA epimerase / enoyl-CoA isomerase: fadB.
* (S)-3-Hydroxybutanoyl-CoA <=> Acetoacetyl-CoA. (S)-3-Hydroxybutanoyl-CoA + NAD+ <=> Acetoacetyl-CoA + NADH + H+ (R01975, EC 1.1.1.35). Catalysed by 3-hydroxyacyl-CoA dehydrogenase / enoyl-CoA hydratase / 3-hydroxybutyryl-CoA epimerase / enoyl-CoA isomerase: fadB.
* Pyruvate => Phosphoenolpyruvate. ATP + Pyruvate + H2O <=> AMP + Phosphoenolpyruvate + Orthophosphate (R00199, EC 2.7.9.2). Catalysed by pyruvate, water dikinase: ppsA (ACS8MR_09155).
* Phosphoenolpyruvate => Oxaloacetate. Orthophosphate + Oxaloacetate <=> H2O + Phosphoenolpyruvate + CO2 (R00345, EC 4.1.1.31). Catalysed by phosphoenolpyruvate carboxylase: ppc (ACS8MR_08260).
* Succinate <=> Succinyl-CoA. ATP + Succinate + CoA <=> ADP + Orthophosphate + Succinyl-CoA (R00405, EC 6.2.1.5). Catalysed by succinyl-CoA synthetase alpha subunit: sucD (ACS8MR_14455); succinyl-CoA synthetase beta subunit: sucC (ACS8MR_14460).
* D-Ribose 5-phosphate <=> D-Ribulose 5-phosphate (R01056, EC 5.3.1.6). Catalysed by ribose 5-phosphate isomerase A: rpiA (ACS8MR_00285).
* Phosphoenolpyruvate => Pyruvate. ATP + Pyruvate <=> ADP + Phosphoenolpyruvate (R00200, EC 2.7.1.40). Catalysed by pyruvate kinase: pyk (ACS8MR_16145).
* Hydrogen peroxide => Oxygen. 2 Hydrogen peroxide <=> Oxygen + 2 H2O (R00009, EC 1.11.1.6). Catalysed by catalase: katE (ACS8MR_18300).
* beta-D-Glucose 6-phosphate => D-Glucono-1,5-lactone 6-phosphate. beta-D-Glucose 6-phosphate + NAD+ <=> D-Glucono-1,5-lactone 6-phosphate + NADH + H+ (R10907, EC 1.1.1.363). Catalysed by glucose-6-phosphate 1-dehydrogenase: zwf.
* 10-Formyltetrahydrofolate => 5,10-Methenyltetrahydrofolate. 5,10-Methenyltetrahydrofolate + H2O <=> 10-Formyltetrahydrofolate + H+ (R01655, EC 3.5.4.9). Catalysed by methylenetetrahydrofolate dehydrogenase (NADP+) / methenyltetrahydrofolate cyclohydrolase: folD (ACS8MR_10770).
* 5,10-Methenyltetrahydrofolate => 5,10-Methylenetetrahydrofolate. 5,10-Methylenetetrahydrofolate + NADP+ <=> 5,10-Methenyltetrahydrofolate + NADPH (R01220, EC 1.5.1.5). Catalysed by methylenetetrahydrofolate dehydrogenase (NADP+) / methenyltetrahydrofolate cyclohydrolase: folD.
* O-Phospho-L-serine => L-Serine. O-Phospho-L-serine + H2O <=> L-Serine + Orthophosphate (R00582, EC 3.1.3.3). Catalysed by phosphoserine phosphatase: serB (ACS8MR_04770).
* 2-Methylcitrate => 2-Methyl-trans-aconitate. 2-Methylcitrate <=> 2-Methyl-trans-aconitate + H2O (R11263, EC 4.2.1.117). Catalysed by 2-methylcitrate dehydratase (2-methyl-trans-aconitate forming): acnD (ACS8MR_14745).
* (Z)-But-2-ene-1,2,3-tricarboxylate <=> (2S,3R)-3-Hydroxybutane-1,2,3-tricarboxylate. (2S,3R)-3-Hydroxybutane-1,2,3-tricarboxylate <=> (Z)-But-2-ene-1,2,3-tricarboxylate + H2O (R04425, EC 4.2.1.99). Catalysed by aconitate hydratase 2 / 2-methylisocitrate dehydratase: acnB.
* Pyruvate => Acetyl-CoA. Pyruvate + CoA + NAD+ <=> Acetyl-CoA + CO2 + NADH + H+ (R00209, EC 1.2.1.104). Catalysed by pyruvate dehydrogenase E1 component: aceE (ACS8MR_16685); dihydrolipoyl dehydrogenase: lpdA.
* 2-Oxoglutarate => Succinyl-CoA. 2-Oxoglutarate + CoA + NAD+ <=> Succinyl-CoA + CO2 + NADH + H+ (R08549, EC 1.2.1.105). Catalysed by dihydrolipoyl dehydrogenase: lpdA; 2-oxoglutarate dehydrogenase E2 component (dihydrolipoamide succinyltransferase): odhB (ACS8MR_14470).
* Formaldehyde => Formate. S-(Hydroxymethyl)glutathione + NAD+ <=> S-Formylglutathione + NADH + H+ (R06983, EC 1.1.1.284). Catalysed by S-(hydroxymethyl)glutathione dehydrogenase / alcohol dehydrogenase: ACS8MR_03925.
* Formamide => Formate + Ammonia. Formamide + H2O <=> Formate + Ammonia (R00524, EC 3.5.1.49). Catalysed by formamidase: fmdA (ACS8MR_18615).

Other genes on the map
* prpB (ACS8MR_14755): methylisocitrate lyase [K03417; EC 4.1.3.30]

Modules complete in this genome
* Citrate cycle, first carbon oxidation, oxaloacetate => 2-oxoglutarate (M00010)
* Citrate cycle, second carbon oxidation, 2-oxoglutarate => oxaloacetate (M00011)
* Glyoxylate cycle (M00012)
* Pentose phosphate pathway, non-oxidative phase, fructose-6P => ribose-5P (M00007)
